# Carbapenem biosynthesis - Bacillus velezensis CAU B946
KEGG pathway baq00332
Organism: Bacillus velezensis CAU B946 (Prokaryotes > Bacteria > Bacilli > Bacillus)
The steps and any description are KEGG's general ones. This genome's genes are matched to them by orthology.
Class: Metabolism > Biosynthesis of other secondary metabolites

Carbapenems are broad-spectrum beta-lactam antibiotics, which are often considered as the antibiotics of last resort. A naturally occurring carbapenem, thienamycin, was first discovered in Streptomyces cattleya. This diagram shows how a simple carbapenem, carbapenem-3-carboxylate, is synthesized from malonyl-CoA and pyrroline-5-carboxylate. For structurally complex carbapenems, such as thienamycin, olivanic acid, epi-thienamycin and carbapenems of the OA-6129 group, uncertainty remains about the mechanism and timing for the inversion of the C-5 carbapenam bridgehead, the desaturation of the C-2/C-3 bond and the attachment of the C-2 and C-6 side chains.

Reactions:
L-Glutamate => L-Glutamyl 5-phosphate. ATP + L-Glutamate <=> ADP + L-Glutamyl 5-phosphate (R00239, EC 2.7.2.11). Catalysed by glutamate 5-kinase: proB (BACAU_1270), proJ (BACAU_1868).
L-Glutamyl 5-phosphate => L-Glutamate 5-semialdehyde. L-Glutamate 5-semialdehyde + Orthophosphate + NADP+ <=> L-Glutamyl 5-phosphate + NADPH + H+ (R03313, EC 1.2.1.41). Catalysed by glutamate-5-semialdehyde dehydrogenase: proA (BACAU_1271).
